Cardiolipin Biosynthesis CL(18:1(9Z)/18:1(9Z)/18:3(9Z,12Z,15Z)/20:3(8Z,11Z,14Z)) (SMP0084786, PW085804)

Organism: Caenorhabditis elegans
Category: Metabolic

Steps
1. NADH + Dihydroxyacetone phosphate + Hydrogen Ion => NAD + Glycerol 3-phosphate; catalyst: Glycerol-3-phosphate dehydrogenase [NAD(+)], cytoplasmic (gpdh-2)
2. Oleoyl-CoA + Glycerol 3-phosphate => Coenzyme A + LPA(18:1(9Z)/0:0); catalyst: Probable glycerol-3-phosphate acyltransferase, mitochondrial (acl-6)
3. LPA(18:1(9Z)/0:0) + Oleoyl-CoA => Coenzyme A + PA(18:1(9Z)/18:1(9Z)); catalyst: Putative 1-acyl-sn-glycerol-3-phosphate acyltransferase acl-1 (acl-1)
4. Transport: PA(18:1(9Z)/18:1(9Z)) [Mitochondrial Outer Membrane] => PA(18:1(9Z)/18:1(9Z)) [Mitochondrial Inner Membrane]
5. Cytidine triphosphate + PA(18:1(9Z)/18:1(9Z)) => CDP-DG(18:1(9Z)/18:1(9Z)) + Pyrophosphate; catalyst: Phosphatidate cytidylyltransferase (cdgs-1); EC 2.7.7.41
6. CDP-DG(18:1(9Z)/18:1(9Z)) + Glycerol 3-phosphate => Cytidine monophosphate + PGP(18:1(9Z)/18:1(9Z)); catalyst: CDP-diacylglycerol--glycerol-3-phosphate 3-phosphatidyltransferase (pgs-1); EC 2.7.8.5
7. Water + PGP(18:1(9Z)/18:1(9Z)) => PG(18:1(9Z)/18:1(9Z)) + Phosphate; catalyst: Uncharacterized protein (F13D11.3)
8. CDP-DG(18:3(9Z,12Z,15Z)/20:3(8Z,11Z,14Z)) + PG(18:1(9Z)/18:1(9Z)) => Cytidine monophosphate + CL(18:1(9Z)/18:1(9Z)/18:3(9Z,12Z,15Z)/20:3(8Z,11Z,14Z)); catalyst: Probable cardiolipin synthase (CMP-forming) (crls-1)

Linked pathways
Glycolysis via Dihydroxyacetone phosphate

Proteins
Probable glycerol-3-phosphate dehydrogenase 2 (gpdh-2, P34517); Probable cardiolipin synthase (CMP-forming) (crls-1, O01916); Uncharacterized protein (F13D11.3, Q19388); CDP-diacylglycerol--glycerol-3-phosphate 3-phosphatidyltransferase (pgs-1, Q9BL79); Phosphatidate cytidylyltransferase (cdgs-1, P53439); Putative 1-acyl-sn-glycerol-3-phosphate acyltransferase acl-1 (acl-1, Q93841); Probable glycerol-3-phosphate acyltransferase, mitochondrial (acl-6, Q22949)

Metabolites
CDP-DG(18:1(9Z)/18:1(9Z)); CDP-DG(18:3(9Z,12Z,15Z)/20:3(8Z,11Z,14Z)); CL(18:1(9Z)/18:1(9Z)/18:3(9Z,12Z,15Z)/20:3(8Z,11Z,14Z)); Coenzyme A; Cytidine monophosphate; Cytidine triphosphate; Dihydroxyacetone phosphate; Glycerol 3-phosphate; Hydrogen Ion; LPA(18:1(9Z)/0:0); NAD; NADH; Oleoyl-CoA; PA(18:1(9Z)/18:1(9Z)); PG(18:1(9Z)/18:1(9Z)); PGP(18:1(9Z)/18:1(9Z)); Phosphate; Pyrophosphate; Water

Summary
Cardiolipin (CL) is an important component of the inner mitochondrial membrane where it constitutes about 20% of the total lipid composition. It is essential for the optimal function of numerous enzymes that are involved in mitochondrial energy metabolism (Wikipedia). Cardiolipin biosynthesis occurs mainly in the mitochondria, but there also exists an alternative synthesis route for CDP-diacylglycerol that takes place in the endoplasmic reticulum. This second route may supplement this pathway. All membrane-localized enzymes are coloured dark green in the image. First, dihydroxyacetone phosphate (or glycerone phosphate) from glycolysis is used by the cytosolic enzyme glycerol-3-phosphate dehydrogenase [NAD(+)] to synthesize sn-glycerol 3-phosphate. Second, the mitochondrial outer membrane enzyme glycerol-3-phosphate acyltransferase esterifies an acyl-group to the sn-1 position of sn-glycerol 3-phosphate to form 1-acyl-sn-glycerol 3-phosphate (lysophosphatidic acid or LPA). Third, the enzyme 1-acyl-sn-glycerol-3-phosphate acyltransferase converts LPA into phosphatidic acid (PA or 1,2-diacyl-sn-glycerol 3-phosphate) by esterifying an acyl-group to the sn-2 position of the glycerol backbone. PA is then transferred to the inner mitochondrial membrane to continue cardiolipin synthesis. Fourth, magnesium-dependent phosphatidate cytidylyltransferase catalyzes the conversion of PA into CDP-diacylglycerol. Fifth, CDP-diacylglycerol--glycerol-3-phosphate 3-phosphatidyltransferase synthesizes phosphatidylglycerophosphate (PGP). Sixth, phosphatidylglycerophosphatase and protein-tyrosine phosphatase dephosphorylates PGP to form phosphatidylglycerol (PG). Last, cardiolipin synthase catalyzes the synthesis of cardiolipin by transferring a phosphatidyl group from a second CDP-diacylglycerol to PG.

References
PMID 22409430, PMID 28978773, PMID 26121959